Pentose phosphate pathway in an organism or community that the file does not name
Subsystem of GCF_003459885.1 (pascalaldo/bigg_models_data), a genome-scale metabolic model of an organism or community that the file does not name. It holds 14 reactions and 40 genes.
The model file names no subsystems; reactions are grouped by the subsystem or pathway that their identifiers have in BiGG, VMH, KEGG or MetaCyc, so a group may be only a fragment of its pathway.

reaction | equation | compartment | EC | gene rule | PMID
G6PDH2r: Glucose 6-phosphate dehydrogenase | D-Glucose 6-phosphate + Nicotinamide adenine dinucleotide phosphate ⇌ 6-phospho-D-glucono-1,5-lactone + H+ + Nicotinamide adenine dinucleotide phosphate - reduced | cytosol | 1.1.1.363, 1.1.1.49 | CLOINNGCF_003459885_19550 | -
PGL: 6-phosphogluconolactonase | 6-phospho-D-glucono-1,5-lactone + H2O → 6-Phospho-D-gluconate + H+ | cytosol | 3.1.1.31 | CLOINNGCF_003459885_17155 or CLOINNGCF_003459885_19540 | -
EDD: 6-phosphogluconate dehydratase | 6-Phospho-D-gluconate → 2-Dehydro-3-deoxy-D-gluconate 6-phosphate + H2O | cytosol | 4.2.1.12 | CLOINNGCF_003459885_22550 | -
EDA: 2-dehydro-3-deoxy-phosphogluconate aldolase | 2-Dehydro-3-deoxy-D-gluconate 6-phosphate → Glyceraldehyde 3-phosphate + Pyruvate | cytosol | 4.1.2.14, 4.1.2.55 | CLOINNGCF_003459885_08280 or CLOINNGCF_003459885_08375 or CLOINNGCF_003459885_16740 or CLOINNGCF_003459885_18950 or CLOINNGCF_003459885_23885 | -
TALA: Transaldolase | Glyceraldehyde 3-phosphate + Sedoheptulose 7-phosphate ⇌ D-Erythrose 4-phosphate + D-Fructose 6-phosphate | cytosol | 2.2.1.2 | CLOINNGCF_003459885_06415 or CLOINNGCF_003459885_12985 or CLOINNGCF_003459885_14285 | -
FBA3: Sedoheptulose 1,7-bisphosphate D-glyceraldehyde-3-phosphate-lyase | Sedoheptulose 1,7-bisphosphate ⇌ Dihydroxyacetone phosphate + D-Erythrose 4-phosphate | cytosol | 4.1.2.13 | CLOINNGCF_003459885_00295 or CLOINNGCF_003459885_00880 or CLOINNGCF_003459885_08340 or CLOINNGCF_003459885_08685 or CLOINNGCF_003459885_08740 or CLOINNGCF_003459885_13390 | -
TKT2: Transketolase | D-Erythrose 4-phosphate + D-Xylulose 5-phosphate ⇌ D-Fructose 6-phosphate + Glyceraldehyde 3-phosphate | cytosol | 2.2.1.1 | CLOINNGCF_003459885_01150 or CLOINNGCF_003459885_01155 or CLOINNGCF_003459885_03390 or CLOINNGCF_003459885_03395 or CLOINNGCF_003459885_17050 or (CLOINNGCF_003459885_17045 and CLOINNGCF_003459885_17050) | -
TKT1: Transketolase | Alpha-D-Ribose 5-phosphate + D-Xylulose 5-phosphate ⇌ Glyceraldehyde 3-phosphate + Sedoheptulose 7-phosphate | cytosol | 2.2.1.1 | CLOINNGCF_003459885_01150 or CLOINNGCF_003459885_03390 or CLOINNGCF_003459885_03395 or CLOINNGCF_003459885_17050 or (CLOINNGCF_003459885_17045 and CLOINNGCF_003459885_17050) | -
PFK_3: Phosphofructokinase (s7p) | ATP + Sedoheptulose 7-phosphate → ADP + H+ + Sedoheptulose 1,7-bisphosphate | cytosol | 2.7.1.11 | CLOINNGCF_003459885_11620 or CLOINNGCF_003459885_22850 | -
GND: Phosphogluconate dehydrogenase | 6-Phospho-D-gluconate + Nicotinamide adenine dinucleotide phosphate → CO2 + Nicotinamide adenine dinucleotide phosphate - reduced + D-Ribulose 5-phosphate | cytosol | 1.1.1.351, 1.1.1.44 | CLOINNGCF_003459885_01700 or CLOINNGCF_003459885_19545 or CLOINNGCF_003459885_23855 | -
RPE: Ribulose 5-phosphate 3-epimerase | D-Ribulose 5-phosphate ⇌ D-Xylulose 5-phosphate | cytosol | 5.1.3.1 | CLOINNGCF_003459885_00240 or CLOINNGCF_003459885_00515 or CLOINNGCF_003459885_03990 or CLOINNGCF_003459885_08430 or CLOINNGCF_003459885_23775 | -
RPI: Ribose-5-phosphate isomerase | Alpha-D-Ribose 5-phosphate ⇌ D-Ribulose 5-phosphate | cytosol | 5.3.1.6 | CLOINNGCF_003459885_03015 or CLOINNGCF_003459885_05140 or CLOINNGCF_003459885_06835 or CLOINNGCF_003459885_11930 or CLOINNGCF_003459885_19555 | -
G6PI: Glucose 6 phosphate isomerase | D-Glucose 6-phosphate ⇌ Beta D glucose 6 phosphate | cytosol | 5.1.3.15, 5.3.1.9 | CLOINNGCF_003459885_03795 | -
G6PBDH: Beta-D-Glucose-6-phosphate NADP+ 1-oxoreductase | Beta D glucose 6 phosphate + Nicotinamide adenine dinucleotide phosphate → 6-phospho-D-glucono-1,5-lactone + H+ + Nicotinamide adenine dinucleotide phosphate - reduced | cytosol | 1.1.1.363, 1.1.1.49 | CLOINNGCF_003459885_19550 | -

Genes: CLOINNGCF_003459885_08280, CLOINNGCF_003459885_08375, CLOINNGCF_003459885_16740, CLOINNGCF_003459885_18950, CLOINNGCF_003459885_23885, CLOINNGCF_003459885_22550, CLOINNGCF_003459885_00295, CLOINNGCF_003459885_00880, CLOINNGCF_003459885_08340, CLOINNGCF_003459885_08685, CLOINNGCF_003459885_08740, CLOINNGCF_003459885_13390, CLOINNGCF_003459885_19550, CLOINNGCF_003459885_03795, CLOINNGCF_003459885_01700, CLOINNGCF_003459885_19545, CLOINNGCF_003459885_23855, CLOINNGCF_003459885_11620, CLOINNGCF_003459885_22850, CLOINNGCF_003459885_17155, CLOINNGCF_003459885_19540, CLOINNGCF_003459885_00240, CLOINNGCF_003459885_00515, CLOINNGCF_003459885_03990, CLOINNGCF_003459885_08430, CLOINNGCF_003459885_23775, CLOINNGCF_003459885_03015, CLOINNGCF_003459885_05140, CLOINNGCF_003459885_06835, CLOINNGCF_003459885_11930, CLOINNGCF_003459885_19555, CLOINNGCF_003459885_06415, CLOINNGCF_003459885_12985, CLOINNGCF_003459885_14285, CLOINNGCF_003459885_01150, CLOINNGCF_003459885_03390, CLOINNGCF_003459885_03395, CLOINNGCF_003459885_17050, CLOINNGCF_003459885_17045, CLOINNGCF_003459885_01155